A KEGG organism pathway
Organism: Arcobacter nitrofigilis (Prokaryotes > Bacteria > Campylobacterota > Arcobacter) (part 5 of 7)
Genes are placed on KEGG's reference pathway by orthology. The organism may not use every step.

Reaction sequence 69
2. New starting compound: 4-Amino-5-hydroxymethyl-2-methylpyrimidine <=> 4-Amino-2-methyl-5-(phosphooxymethyl)pyrimidine. ATP + 4-Amino-5-hydroxymethyl-2-methylpyrimidine <=> ADP + 4-Amino-2-methyl-5-(phosphooxymethyl)pyrimidine (R03471, EC 2.7.1.49). Catalysed by hydroxymethylpyrimidine/phosphomethylpyrimidine kinase: Arnit_0387.
3. 4-Amino-2-methyl-5-(phosphooxymethyl)pyrimidine <=> 4-Amino-5-hydroxymethyl-2-methylpyrimidine diphosphate. Reaction R04509 (Arnit_0387), as in step 7 of reaction sequence 56.
4. 4-Amino-5-hydroxymethyl-2-methylpyrimidine diphosphate + 4-Methyl-5-(2-phosphooxyethyl)thiazole <=> Thiamin monophosphate. 4-Amino-5-hydroxymethyl-2-methylpyrimidine diphosphate + 4-Methyl-5-(2-phosphooxyethyl)thiazole <=> Diphosphate + Thiamin monophosphate (R03223, EC 2.5.1.3). Catalysed by thiamine-phosphate pyrophosphorylase: Arnit_0513, Arnit_0703.

Reaction sequence 70 (genes listed for only part of it)
1. UDP-N-acetyl-alpha-D-glucosamine <=> UDP-2-acetamido-2,6-dideoxy-beta-L-arabino-hexos-4-ulose. UDP-N-acetyl-alpha-D-glucosamine <=> UDP-2-acetamido-2,6-dideoxy-beta-L-arabino-hexos-4-ulose + H2O (R09697, EC 4.2.1.115). Catalysed by UDP-N-acetylglucosamine 4,6-dehydratase: Arnit_2953.
2. UDP-2-acetamido-2,6-dideoxy-beta-L-arabino-hexos-4-ulose <=> UDP-4-amino-4,6-dideoxy-N-acetyl-beta-L-altrosamine. Reaction R09825. No gene is listed for this step.
3. UDP-4-amino-4,6-dideoxy-N-acetyl-beta-L-altrosamine <=> UDP-2,4-bis(acetamido)-2,4,6-trideoxy-beta-L-altropyranose. Reaction R09842. No gene is listed for this step.
4. UDP-2,4-bis(acetamido)-2,4,6-trideoxy-beta-L-altropyranose <=> 2,4-Bis(acetamido)-2,4,6-trideoxy-beta-L-altropyranose. Reaction R09834. No gene is listed for this step.
5. 2,4-Bis(acetamido)-2,4,6-trideoxy-beta-L-altropyranose <=> Pseudaminic acid. 2,4-Bis(acetamido)-2,4,6-trideoxy-beta-L-altropyranose + Phosphoenolpyruvate + H2O <=> Pseudaminic acid + Orthophosphate (R09841, EC 2.5.1.97). Catalysed by pseudaminic acid synthase: Arnit_2950.
6. Pseudaminic acid <=> CMP-pseudaminic acid. Pseudaminic acid + CTP <=> CMP-pseudaminic acid + Diphosphate (R09843, EC 2.7.7.81). Catalysed by pseudaminic acid cytidylyltransferase: Arnit_2951.

Reaction sequence 71 (genes listed for only part of it)
1. 3-Phospho-D-glycerate <=> 3-Phosphonooxypyruvate. 3-Phospho-D-glycerate + NAD+ <=> 3-Phosphonooxypyruvate + NADH + H+ (R01513, EC 1.1.1.95). Catalysed by D-3-phosphoglycerate dehydrogenase / 2-oxoglutarate reductase: Arnit_0487, Arnit_1196.
2. 3-Phosphonooxypyruvate <=> O-Phospho-L-serine. Reaction R04173. No gene is listed for this step.
3. O-Phospho-L-serine <=> L-Serine. O-Phospho-L-serine + H2O <=> L-Serine + Orthophosphate (R00582, EC 3.1.3.3). Catalysed by phosphoserine phosphatase: Arnit_2858.

Reaction sequence 72 (genes listed for only part of it)
1. alpha-D-Glucose <=> alpha-D-Glucose 6-phosphate. Reaction R01786 or R02189. No gene is listed for this step.
2. alpha-D-Glucose 6-phosphate <=> D-Glucose 1-phosphate. D-Glucose 1-phosphate <=> alpha-D-Glucose 6-phosphate (R00959, EC 5.4.2.2). Catalysed by phosphoglucomutase: Arnit_0218; phosphomannomutase / phosphoglucomutase: Arnit_0104.
3. D-Glucose 1-phosphate <=> UDP-glucose. UTP + D-Glucose 1-phosphate <=> Diphosphate + UDP-glucose (R00289, EC 2.7.7.9). Catalysed by UTP--glucose-1-phosphate uridylyltransferase: Arnit_0213, Arnit_0363.

Reaction sequence 73 (genes listed for only part of it)
1. GMP <=> Guanosine. GMP + H2O <=> Guanosine + Orthophosphate (R01227, EC 3.1.3.5). Catalysed by 5'/3'-nucleotidase: Arnit_3039.
2. Guanosine <=> Guanine. Guanosine + Orthophosphate <=> Guanine + alpha-D-Ribose 1-phosphate (R02147, EC 2.4.2.1). Catalysed by purine-nucleoside/S-methyl-5'-thioadenosine phosphorylase / adenosine deaminase: Arnit_1864; purine/pyrimidine-nucleoside phosphorylase: Arnit_1051, Arnit_1411.
3. Guanine <=> Xanthine. Reaction R01676. No gene is listed for this step.
4. Xanthine <=> Urate. Reaction R02103 or R02107. No gene is listed for this step.

Further reactions
- 3-Hydroxypropionyl-CoA <=> Propenoyl-CoA. 3-Hydroxypropionyl-CoA <=> Propenoyl-CoA + H2O (R03045, EC 4.2.1.17). Catalysed by 3-hydroxyacyl-CoA dehydrogenase / enoyl-CoA hydratase / 3-hydroxybutyryl-CoA epimerase: Arnit_1347.
- Propenoyl-CoA <=> Propanoyl-CoA. Propanoyl-CoA + NADP+ <=> Propenoyl-CoA + NADPH + H+ (R00919, EC 1.3.1.-). Catalysed by acrylyl-CoA reductase (NADPH): Arnit_0112.
- 2-Hydroxymuconate <=> gamma-Oxalocrotonate (R03966, EC 5.3.2.6). Catalysed by 4-oxalocrotonate tautomerase: Arnit_2695.
- 4-Hydroxy-2-oxopentanoate <=> Pyruvate + Acetaldehyde. Acetaldehyde + Pyruvate <=> 4-Hydroxy-2-oxopentanoate (R00750, EC 4.1.3.39). Catalysed by 4-hydroxy 2-oxovalerate aldolase: Arnit_0945.
- 2-Hydroxy-5-methyl-cis,cis-muconate <=> 2-Oxo-5-methyl-cis-muconate (R05389, EC 5.3.2.6). Catalysed by 4-oxalocrotonate tautomerase: Arnit_2695.
- 3-Oxo-OPC8-CoA <=> OPC6-CoA. OPC6-CoA + Acetyl-CoA <=> CoA + 3-Oxo-OPC8-CoA (R07891, EC 2.3.1.16). Catalysed by acetyl-CoA acyltransferase: Arnit_1348.
- 3-Oxo-OPC6-CoA <=> OPC4-CoA. OPC4-CoA + Acetyl-CoA <=> CoA + 3-Oxo-OPC6-CoA (R07895, EC 2.3.1.16). Catalysed by acetyl-CoA acyltransferase: Arnit_1348.
- 3-Oxo-OPC4-CoA <=> (+)-7-Isojasmonic acid CoA. (+)-7-Isojasmonic acid CoA + Acetyl-CoA <=> CoA + 3-Oxo-OPC4-CoA (R07899, EC 2.3.1.16). Catalysed by acetyl-CoA acyltransferase: Arnit_1348.
- Pyruvate <=> Oxaloacetate. ATP + Pyruvate + HCO3- <=> ADP + Orthophosphate + Oxaloacetate (R00344, EC 6.4.1.1). Catalysed by pyruvate carboxylase subunit A: Arnit_2779; pyruvate carboxylase subunit B: Arnit_1713.
- 2-Oxoglutarate + Acetyl-CoA <=> (R)-2-Hydroxybutane-1,2,4-tricarboxylate. Acetyl-CoA + H2O + 2-Oxoglutarate <=> (R)-2-Hydroxybutane-1,2,4-tricarboxylate + CoA (R00271, EC 2.3.3.14). Catalysed by homocitrate synthase NifV: Arnit_0082.
- D-Erythrose 4-phosphate + Glycerone phosphate <=> Sedoheptulose 1,7-bisphosphate. Sedoheptulose 1,7-bisphosphate <=> Glycerone phosphate + D-Erythrose 4-phosphate (R01829, EC 4.1.2.13). Catalysed by fructose-bisphosphate aldolase, class II: Arnit_0611.
- L-Methionine <=> S-Adenosyl-L-methionine. Orthophosphate + Diphosphate + S-Adenosyl-L-methionine <=> ATP + L-Methionine + H2O (R00177, EC 2.5.1.6). Catalysed by S-adenosylmethionine synthetase: Arnit_0701.
- 5'-Methylthioadenosine <=> 5-Methylthio-D-ribose. 5'-Methylthioadenosine + H2O <=> Adenine + 5-Methylthio-D-ribose (R01401, EC 3.2.2.9). Catalysed by adenosylhomocysteine/aminodeoxyfutalosine nucleosidase: Arnit_2332.
- 5'-Methylthioadenosine <=> S-Methyl-5-thio-D-ribose 1-phosphate. 5'-Methylthioadenosine + Orthophosphate <=> Adenine + S-Methyl-5-thio-D-ribose 1-phosphate (R01402, EC 2.4.2.28). Catalysed by purine-nucleoside/S-methyl-5'-thioadenosine phosphorylase / adenosine deaminase: Arnit_1864.
- trans-Anhydromevalonate 5-phosphate <=> Isopentenyl phosphate. trans-Anhydromevalonate 5-phosphate <=> Isopentenyl phosphate + CO2 (R12895, EC 4.1.1.126). Catalysed by flavin prenyltransferase: Arnit_1964.
- Phosphoenolpyruvate <=> Pyruvate. ATP + Pyruvate <=> ADP + Phosphoenolpyruvate (R00200, EC 2.7.1.40). Catalysed by pyruvate kinase: Arnit_1035, Arnit_2766, Arnit_2934.
- 5-Oxopentanoate <=> Glutarate. 5-Oxopentanoate + NAD+ + H2O <=> Glutarate + NADH + H+ (R02401, EC 1.2.1.20). Catalysed by succinate-semialdehyde dehydrogenase / glutarate-semialdehyde dehydrogenase: Arnit_1222.
- (S)-2-Hydroxyglutarate <=> 2-Oxoglutarate. (S)-2-Hydroxyglutarate + Quinone <=> 2-Oxoglutarate + Hydroquinone (R12217, EC 1.1.5.13). Catalysed by (S)-2-hydroxyglutarate dehydrogenase: Arnit_1212.
- L-2-Aminoadipate <=> 2-Oxoadipate. L-2-Aminoadipate + 2-Oxoglutarate <=> 2-Oxoadipate + L-Glutamate (R01939, EC 2.6.1.39). Catalysed by 2-aminoadipate transaminase: Arnit_2813.
- D-Glycerate <=> 2-Phospho-D-glycerate. D-Glycerate + ATP <=> 2-Phospho-D-glycerate + ADP (R08572, EC 2.7.1.165). Catalysed by glycerate 2-kinase: Arnit_1028; glycerate 2-kinase: Arnit_0210.
- 2-Phosphoglycolate <=> Glycolate. 2-Phosphoglycolate + H2O <=> Glycolate + Orthophosphate (R01334, EC 3.1.3.18). Catalysed by phosphoglycolate phosphatase: Arnit_0288, Arnit_1852, Arnit_3066.
- Glycolate + Oxygen <=> Glyoxylate + Hydrogen peroxide (R00475, EC 1.1.3.15). Catalysed by glycolate dehydrogenase FAD-linked subunit: Arnit_2306; glycolate dehydrogenase iron-sulfur subunit: Arnit_1664.
- Glyoxylate + L-Glutamate <=> 2-Oxoglutarate + Glycine. Glycine + 2-Oxoglutarate <=> Glyoxylate + L-Glutamate (R00372, EC 2.6.1.-). Catalysed by 2-aminoadipate transaminase: Arnit_2813.
- Glyoxylate <=> Glycine. L-Alanine + Glyoxylate <=> Pyruvate + Glycine (R00369, EC 2.6.1.-). Catalysed by 2-aminoadipate transaminase: Arnit_2813.
- Glycine <=> Ammonia. Glycine + Tetrahydrofolate + NAD+ <=> 5,10-Methylenetetrahydrofolate + Ammonia + CO2 + NADH + H+ (R01221, EC 1.4.1.27). Catalysed by dihydrolipoyl dehydrogenase: Arnit_2606.
- Uridine <=> alpha-D-Ribose 1-phosphate. Uridine + Orthophosphate <=> Uracil + alpha-D-Ribose 1-phosphate (R01876, EC 2.4.2.2). Catalysed by purine/pyrimidine-nucleoside phosphorylase: Arnit_1051, Arnit_1411.
- D-Ribulose 1-phosphate <=> Glycerone phosphate. D-Ribulose 1-phosphate <=> Glycerone phosphate + Glycolaldehyde (R12696, EC 4.1.2.17). Catalysed by L-fuculose-phosphate aldolase: Arnit_1906.
- Demethylmenaquinol <=> Menaquinol. Demethylmenaquinol + S-Adenosyl-L-methionine <=> Menaquinol + S-Adenosyl-L-homocysteine (R09736, EC 2.1.1.163). Catalysed by demethylmenaquinone methyltransferase / 2-methoxy-6-polyprenyl-1,4-benzoquinol methylase: Arnit_0687.
- 4-Hydroxybenzoate + all-trans-Polyprenyl diphosphate <=> 4-Hydroxy-3-polyprenylbenzoate. all-trans-Polyprenyl diphosphate + 4-Hydroxybenzoate <=> 4-Hydroxy-3-polyprenylbenzoate + Diphosphate (R05000, EC 2.5.1.39). Catalysed by 4-hydroxybenzoate polyprenyltransferase: Arnit_0175.
- 4-Hydroxy-3-polyprenylbenzoate <=> 2-Polyprenylphenol. 2-Polyprenylphenol + CO2 <=> 4-Hydroxy-3-polyprenylbenzoate (R04985, EC 4.1.1.98). Catalysed by 4-hydroxy-3-polyprenylbenzoate decarboxylase: Arnit_2650; flavin prenyltransferase: Arnit_1964.
- 2-Methoxy-6-all-trans-polyprenyl-1,4-benzoquinol <=> 5-Methoxy-2-methyl-3-(all-trans-polyprenyl)benzene-1,4-diol. S-Adenosyl-L-methionine + 2-Methoxy-6-all-trans-polyprenyl-1,4-benzoquinol <=> S-Adenosyl-L-homocysteine + 5-Methoxy-2-methyl-3-(all-trans-polyprenyl)benzene-1,4-diol (R09737, EC 2.1.1.201). Catalysed by demethylmenaquinone methyltransferase / 2-methoxy-6-polyprenyl-1,4-benzoquinol methylase: Arnit_0687.
- 5-Carboxy-2-pentenoyl-CoA <=> (3S)-3-Hydroxyadipyl-CoA. 5-Carboxy-2-pentenoyl-CoA + H2O <=> (3S)-3-Hydroxyadipyl-CoA (R06942, EC 4.2.1.17). Catalysed by 3-hydroxyacyl-CoA dehydrogenase / enoyl-CoA hydratase / 3-hydroxybutyryl-CoA epimerase: Arnit_1347.
- (3S)-3-Hydroxyadipyl-CoA <=> 3-Oxoadipyl-CoA. (3S)-3-Hydroxyadipyl-CoA + NAD+ <=> 3-Oxoadipyl-CoA + NADH + H+ (R06941, EC 1.1.1.35). Catalysed by 3-hydroxyacyl-CoA dehydrogenase / enoyl-CoA hydratase / 3-hydroxybutyryl-CoA epimerase: Arnit_1347.
- 3-Oxoadipyl-CoA <=> Succinyl-CoA. Succinyl-CoA + Acetyl-CoA <=> CoA + 3-Oxoadipyl-CoA (R00829, EC 2.3.1.16). Catalysed by acetyl-CoA acyltransferase: Arnit_1348.
- Coproporphyrin III <=> Fe-coproporphyrin III. Fe-coproporphyrin III + 2 H+ <=> Coproporphyrin III + Fe2+ (R11329, EC 4.99.1.9). Catalysed by protoporphyrin/coproporphyrin ferrochelatase: Arnit_0384, Arnit_0789.
- L-Leucine <=> 4-Methyl-2-oxopentanoate. L-Leucine + 2-Oxoglutarate <=> 4-Methyl-2-oxopentanoate + L-Glutamate (R01090, EC 2.6.1.42). Catalysed by branched-chain amino acid aminotransferase: Arnit_0257.
- D-Mannose 6-phosphate <=> D-Mannose 1-phosphate (R01818, EC 5.4.2.8). Catalysed by phosphomannomutase / phosphoglucomutase: Arnit_0104.
- Oxaloacetate <=> L-Aspartate. L-Aspartate + 2-Oxoglutarate <=> Oxaloacetate + L-Glutamate (R00355, EC 2.6.1.1). Catalysed by aspartate aminotransferase: Arnit_2066.
- Anthraniloyl-CoA <=> 2-Methylquinolin-4-ol. Anthraniloyl-CoA + 2 Malonyl-CoA <=> 2-Methylquinolin-4-ol + 3 CO2 + 3 CoA (R12049, EC 2.3.1.-). Catalysed by acyl carrier protein: Arnit_0496, Arnit_2315, Arnit_2327.
- Indoleglycerol phosphate <=> Indole. Indoleglycerol phosphate <=> Indole + D-Glyceraldehyde 3-phosphate (R02340, EC 4.2.1.20). Catalysed by tryptophan synthase alpha chain: Arnit_2452; tryptophan synthase beta chain: Arnit_0942, Arnit_1633.
- Nitrogen <=> Ammonia. 16 ATP + Nitrogen + 8 Reduced ferredoxin + 8 H+ + 16 H2O <=> 16 Orthophosphate + 16 ADP + 8 Oxidized ferredoxin + 2 Ammonia + Hydrogen (R05185, EC 1.18.6.1). Catalysed by nitrogenase molybdenum-iron protein alpha chain: Arnit_0047; nitrogenase iron protein NifH: Arnit_0049; nitrogenase molybdenum-iron protein beta chain: Arnit_0046.
- Hydroxylamine <=> Nitrite. Hydroxylamine + H2O + 4 Ferricytochrome c <=> Nitrite + 4 Ferrocytochrome c + 5 H+ (R10164, EC 1.7.2.6). Catalysed by hydroxylamine dehydrogenase: Arnit_1867.
- Acetate <=> Acetyl-CoA. ATP + Acetate + CoA <=> AMP + Diphosphate + Acetyl-CoA (R00235, EC 6.2.1.1). Catalysed by acetyl-CoA synthetase: Arnit_2998.
- CO2 <=> Formate. CO2 + Hydrogen <=> Formate (R12754, EC 1.17.98.5). Catalysed by formate dehydrogenase (hydrogenase) / hydrogen-dependent carbon dioxide reductase: Arnit_0966, Arnit_0973.
- Phosphoenolpyruvate <=> 3-Phosphonopyruvate (R00661, EC 5.4.2.9). Catalysed by phosphoenolpyruvate phosphomutase / 2-hydroxyethylphosphonate cytidylyltransferase: Arnit_2943.
- 3-Phosphonopyruvate <=> Phosphonoacetaldehyde. 3-Phosphonopyruvate <=> Phosphonoacetaldehyde + CO2 (R04053, EC 4.1.1.82). Catalysed by phosphonopyruvate decarboxylase: Arnit_2942.
- 2-Hydroxyethylphosphonate <=> Cytidine 5'-{[hydroxy(2-hydroxyethyl)phosphonoyl]phosphate}. 2-Hydroxyethylphosphonate + CTP <=> Cytidine 5'-{[hydroxy(2-hydroxyethyl)phosphonoyl]phosphate} + Diphosphate (R12498, EC 2.7.7.104). Catalysed by phosphoenolpyruvate phosphomutase / 2-hydroxyethylphosphonate cytidylyltransferase: Arnit_2943.
- UDP-N-acetyl-alpha-D-glucosamine <=> UDP-2-acetamido-4-dehydro-2,6-dideoxyglucose. UDP-N-acetyl-alpha-D-glucosamine <=> UDP-2-acetamido-4-dehydro-2,6-dideoxyglucose + H2O (R10266, EC 4.2.1.135). Catalysed by UDP-N-acetylglucosamine 4,6-dehydratase: Arnit_2539.
- L-Histidine <=> Urocanate. L-Histidine <=> Urocanate + Ammonia (R01168, EC 4.3.1.3). Catalysed by histidine ammonia-lyase: Arnit_2323.
- Allantoate <=> Urea. Allantoate + H2O <=> (S)-Ureidoglycolate + Urea (R02422, EC 3.5.3.4). Catalysed by allantoicase: Arnit_1068.
- L-Threonine <=> 2-Oxobutanoate. L-Threonine <=> 2-Oxobutanoate + Ammonia (R00996, EC 4.3.1.19). Catalysed by threonine dehydratase: Arnit_0515.
- S-Adenosyl-L-homocysteine <=> S-Ribosyl-L-homocysteine. S-Adenosyl-L-homocysteine + H2O <=> S-Ribosyl-L-homocysteine + Adenine (R00194, EC 3.2.2.9). Catalysed by adenosylhomocysteine/aminodeoxyfutalosine nucleosidase: Arnit_2332.
- S-Ribosyl-L-homocysteine <=> L-Homocysteine. S-Ribosyl-L-homocysteine <=> (S)-4,5-Dihydroxypentane-2,3-dione + L-Homocysteine (R01291, EC 4.4.1.21). Catalysed by S-ribosylhomocysteine lyase: Arnit_0267.
- 7,8-Dihydroneopterin 3'-triphosphate <=> 6-Pyruvoyltetrahydropterin. 7,8-Dihydroneopterin 3'-triphosphate <=> 6-Pyruvoyltetrahydropterin + Triphosphate (R04286, EC 4.2.3.12). Catalysed by 6-pyruvoyltetrahydropterin/6-carboxytetrahydropterin synthase: Arnit_0499.
- 6-Amino-6-deoxyfutalosine <=> Futalosine. 6-Amino-6-deoxyfutalosine + H2O <=> Futalosine + Ammonia (R10695, EC 3.5.4.40). Catalysed by aminodeoxyfutalosine deaminase: Arnit_0752.
- Ammonia <=> L-Glutamine. ATP + L-Glutamate + Ammonia <=> ADP + Orthophosphate + L-Glutamine (R00253, EC 6.3.1.2). Catalysed by glutamine synthetase: Arnit_0262, Arnit_2631.
- (2R)-3-Sulfolactate <=> 3-Sulfopyruvate. (2R)-3-Sulfolactate + NAD+ <=> 3-Sulfopyruvate + NADH + H+ (R07136, EC 1.1.1.37). Catalysed by malate dehydrogenase: Arnit_1922.
- O-Phospho-L-homoserine <=> L-Threonine. O-Phospho-L-homoserine + H2O <=> L-Threonine + Orthophosphate (R01466, EC 4.2.3.1). Catalysed by threonine synthase: Arnit_0510.
- Reduced FMN <=> FMN. Reduced FMN + NAD+ <=> FMN + NADH + H+ (R05705, EC 1.5.1.39). Catalysed by FMN reductase [NAD(P)H]: Arnit_1586.
- Nitrate <=> Nitrite. 2 Ferrocytochrome + Nitrate <=> 2 Ferricytochrome + Nitrite + H2O (R03071, EC 1.9.6.1). Catalysed by nitrate reductase (cytochrome): Arnit_0588.
- 1-Dephospho-KDO2-lipid A <=> 1-PEtN-KDO2-lipid A. Phosphatidylethanolamine + 1-Dephospho-KDO2-lipid A <=> Diacylglycerol + 1-PEtN-KDO2-lipid A (R12202, EC 2.7.8.43). Catalysed by lipid A ethanolaminephosphotransferase: Arnit_3134.
- L-Serine <=> Pyruvate. L-Serine <=> Pyruvate + Ammonia (R00220, EC 4.3.1.19). Catalysed by threonine dehydratase: Arnit_0515.
- 8-Amino-7-(carboxyamino)nonanoate <=> Dethiobiotin. 8-Amino-7-(carboxyamino)nonanoate + ATP <=> Dethiobiotin + ADP + Orthophosphate (R12934, EC 6.3.3.3). Catalysed by dethiobiotin synthetase: Arnit_2465.
- S,S-Dimethyl-beta-propiothetin <=> Dimethyl sulfide + Acrylic acid (R02574, EC 4.4.1.3). Catalysed by dimethylpropiothetin dethiomethylase: Arnit_0113, Arnit_2767.
- (S)-Malate <=> Pyruvate + CO2. (S)-Malate + NADP+ <=> Pyruvate + CO2 + NADPH + H+ (R00216, EC 1.1.1.40). Catalysed by malate dehydrogenase (oxaloacetate-decarboxylating)(NADP+): Arnit_1863.
- Dihydrolipoylprotein <=> Lipoylprotein. Dihydrolipoylprotein + NAD+ <=> Lipoylprotein + NADH + H+ (R03815, EC 1.8.1.4). Catalysed by dihydrolipoyl dehydrogenase: Arnit_2606.
- UDP-alpha-D-galactose <=> UDP-glucose. UDP-glucose <=> UDP-alpha-D-galactose (R00291, EC 5.1.3.2). Catalysed by UDP-glucose 4-epimerase: Arnit_2552, Arnit_2555, Arnit_2576.
- 1-Acyl-sn-glycerol 3-phosphate <=> Phosphatidate. Phosphatidate + CoA <=> 1-Acyl-sn-glycerol 3-phosphate + Acyl-CoA (R02241, EC 2.3.1.51). Catalysed by 1-acyl-sn-glycerol-3-phosphate acyltransferase: Arnit_0415, Arnit_3072.
- (S)-1-Pyrroline-5-carboxylate <=> L-Proline. L-Proline + NAD+ <=> (S)-1-Pyrroline-5-carboxylate + NADH + H+ (R01248, EC 1.5.1.2). Catalysed by pyrroline-5-carboxylate reductase: Arnit_0825.
- Ectoine <=> N(alpha)-Acetyl-L-2,4-diaminobutyrate. Ectoine + H2O <=> N(alpha)-Acetyl-L-2,4-diaminobutyrate (R09800, EC 3.5.4.44). Catalysed by ectoine hydrolase: Arnit_1221.
- UDP-N-acetyl-D-galactosamine <=> UDP-N-acetyl-D-galactosaminuronic acid. UDP-N-acetyl-D-galactosamine + 2 NAD+ + H2O <=> UDP-N-acetyl-D-galactosaminuronic acid + 2 NADH + 2 H+ (R06894, EC 1.1.1.-). Catalysed by UDP-N-acetyl-D-glucosamine/UDP-N-acetyl-D-galactosamine dehydrogenase: Arnit_2571.
- Prephenate <=> Phenylpyruvate. Prephenate <=> Phenylpyruvate + H2O + CO2 (R01373, EC 4.2.1.51). Catalysed by chorismate mutase / prephenate dehydratase: Arnit_0428.
- Phenylpyruvate <=> L-Phenylalanine. L-Phenylalanine + 2-Oxoglutarate <=> Phenylpyruvate + L-Glutamate (R00694, EC 2.6.1.1, 2.6.1.9). Catalysed by aspartate aminotransferase: Arnit_2066; histidinol-phosphate aminotransferase: Arnit_0429.
- Succinate semialdehyde <=> Succinate. Succinate semialdehyde + NAD+ + H2O <=> Succinate + NADH + H+ (R00713, EC 1.2.1.16). Catalysed by succinate-semialdehyde dehydrogenase / glutarate-semialdehyde dehydrogenase: Arnit_1222.
- Succinate semialdehyde <=> Succinate. Succinate semialdehyde + NADP+ + H2O <=> Succinate + NADPH + H+ (R00714, EC 1.2.1.16, 1.2.1.79). Catalysed by succinate-semialdehyde dehydrogenase / glutarate-semialdehyde dehydrogenase: Arnit_1222.
- L-Arogenate <=> L-Phenylalanine. L-Arogenate <=> L-Phenylalanine + H2O + CO2 (R00691, EC 4.2.1.51). Catalysed by chorismate mutase / prephenate dehydratase: Arnit_0428.
- GDP-4-dehydro-6-deoxy-D-mannose <=> GDP-4-dehydro-3,6-dideoxy-alpha-D-mannose. GDP-4-dehydro-6-deoxy-D-mannose + L-Glutamate <=> GDP-4-dehydro-3,6-dideoxy-alpha-D-mannose + 2-Oxoglutarate + Ammonia (R11409, EC 4.2.1.168). Catalysed by GDP-4-dehydro-6-deoxy-alpha-D-mannose 3-dehydratase: Arnit_2926.
- D-Glucose 1-phosphate <=> D-Glucose 6-phosphate (R08639, EC 5.4.2.2). Catalysed by phosphoglucomutase: Arnit_0218; phosphomannomutase / phosphoglucomutase: Arnit_0104.
- Thiosulfate <=> Tetrathionate. 2 Thiosulfate + 2 Ferricytochrome c <=> Tetrathionate + 2 Ferrocytochrome c (R00029, EC 1.8.2.2). Catalysed by thiosulfate dehydrogenase: Arnit_2099.
- GDP-4-dehydro-6-deoxy-D-mannose <=> GDP-L-fucose. GDP-L-fucose + NADP+ <=> GDP-4-dehydro-6-deoxy-D-mannose + NADPH + H+ (R05692, EC 1.1.1.271). Catalysed by GDP-L-fucose synthase: Arnit_2928.
- Hexadecanoic acid <=> Palmitoyl-CoA. ATP + Hexadecanoic acid + CoA <=> AMP + Palmitoyl-CoA + Diphosphate (R01280, EC 6.2.1.3). Catalysed by long-chain-fatty-acid---CoA ligase: Arnit_1349.
- Ubiquinone + NADH + H+ => Ubiquinol + NAD+. Ubiquinone + NADH + H+ + 4 H+ <=> Ubiquinol + NAD+ + 4 H+ (R11945, EC 7.1.1.2). Catalysed by NADH-quinone oxidoreductase subunit A: Arnit_2652, Arnit_2979; NADH-quinone oxidoreductase subunit B: Arnit_2653, Arnit_2978; NADH-quinone oxidoreductase subunit C: Arnit_2977; NADH-quinone oxidoreductase subunit D: Arnit_2976; NADH-quinone oxidoreductase subunit E: Arnit_2655, Arnit_2975; NADH-quinone oxidoreductase subunit F: Arnit_2656, Arnit_2974; NADH-quinone oxidoreductase subunit G: Arnit_2658, Arnit_2973; NADH-quinone oxidoreductase subunit H: Arnit_2659, Arnit_2972; NADH-quinone oxidoreductase subunit I: Arnit_2660, Arnit_2971; NADH-quinone oxidoreductase subunit J: Arnit_2661, Arnit_2970; NADH-quinone oxidoreductase subunit K: Arnit_2662, Arnit_2969; NADH-quinone oxidoreductase subunit L: Arnit_2663, Arnit_2968; NADH-quinone oxidoreductase subunit M: Arnit_2664, Arnit_2967; NADH-quinone oxidoreductase subunit N: Arnit_2665, Arnit_2966; NADH-quinone oxidoreductase subunit C/D: Arnit_2654.
- D-Ribose 5-phosphate <=> 5-Phospho-alpha-D-ribose 1-diphosphate. ATP + D-Ribose 5-phosphate <=> AMP + 5-Phospho-alpha-D-ribose 1-diphosphate (R01049, EC 2.7.6.1). Catalysed by ribose-phosphate pyrophosphokinase: Arnit_0746.
- Thiosulfate <=> Sulfate. Thiosulfate + 5 H2O + 8 Ferricytochrome c <=> 2 Sulfate + 8 Ferrocytochrome c + 10 H+ (R10151). Catalysed by L-cysteine S-thiosulfotransferase: Arnit_1813; L-cysteine S-thiosulfotransferase: Arnit_1816; S-sulfosulfanyl-L-cysteine sulfohydrolase: Arnit_1810; sulfane dehydrogenase subunit SoxC: Arnit_1818; sulfur-oxidizing protein SoxY: Arnit_1815, Arnit_2808; sulfur-oxidizing protein SoxZ: Arnit_1814; S-disulfanyl-L-cysteine oxidoreductase SoxD: Arnit_1817.
- 2-Oxoadipate <=> Glutaryl-CoA. 2-Oxoadipate + CoA + NAD+ <=> Glutaryl-CoA + CO2 + NADH + H+ (R01933, EC 1.2.1.-). Catalysed by dihydrolipoyl dehydrogenase: Arnit_2606.
- Malonyl-[acyl-carrier protein] + Hexadecanoyl-[acp] <=> 3-Oxostearoyl-[acp]. Hexadecanoyl-[acp] + Malonyl-[acyl-carrier protein] <=> 3-Oxostearoyl-[acp] + Acyl-carrier protein + CO2 (R07762, EC 2.3.1.179, 2.3.1.41). Catalysed by 3-oxoacyl-[acyl-carrier-protein] synthase I: Arnit_2328; 3-oxoacyl-[acyl-carrier-protein] synthase II: Arnit_0495, Arnit_2314.
- 3-Oxostearoyl-[acp] <=> (3R)-3-Hydroxyoctadecanoyl-[acyl-carrier protein]. 3-Oxostearoyl-[acp] + NADPH + H+ <=> (3R)-3-Hydroxyoctadecanoyl-[acyl-carrier protein] + NADP+ (R07763, EC 1.1.1.100). Catalysed by 3-oxoacyl-[acyl-carrier protein] reductase: Arnit_0497, Arnit_2322.
- (3R)-3-Hydroxyoctadecanoyl-[acyl-carrier protein] <=> (2E)-Octadecenoyl-[acp]. (3R)-3-Hydroxyoctadecanoyl-[acyl-carrier protein] <=> (2E)-Octadecenoyl-[acp] + H2O (R07764, EC 2.3.1.-, 4.2.1.-). Catalysed by 3-hydroxyacyl-[acyl-carrier-protein] dehydratase: Arnit_3005.
- (2E)-Octadecenoyl-[acp] <=> Octadecanoyl-[acyl-carrier protein]. (2E)-Octadecenoyl-[acp] + NADH + H+ <=> Octadecanoyl-[acyl-carrier protein] + NAD+ (R07765, EC 1.3.1.9). Catalysed by enoyl-[acyl-carrier protein] reductase I: Arnit_0425.
- CoA <=> Acyl-carrier protein. CoA + Apo-[acyl-carrier protein] <=> Adenosine 3',5'-bisphosphate + Acyl-carrier protein (R01625, EC 2.7.8.7, 2.7.8.-). Catalysed by holo-[acyl-carrier protein] synthase: Arnit_2864; 4'-phosphopantetheinyl transferase: Arnit_2216.
- Acyl-carrier protein <=> Pantetheine 4'-phosphate. Acyl-carrier protein + H2O <=> Pantetheine 4'-phosphate + Apo-[acyl-carrier protein] (R01623, EC 3.1.4.14). Catalysed by acyl carrier protein phosphodiesterase: Arnit_1463.
- (S)-3-Hydroxybutanoyl-CoA <=> (R)-3-Hydroxybutanoyl-CoA (R03276, EC 5.1.2.3). Catalysed by 3-hydroxyacyl-CoA dehydrogenase / enoyl-CoA hydratase / 3-hydroxybutyryl-CoA epimerase: Arnit_1347.
- Butanoyl-CoA <=> Crotonoyl-CoA. Butanoyl-CoA + NADP+ <=> Crotonoyl-CoA + NADPH + H+ (R09738, EC 1.3.1.86). Catalysed by crotonyl-CoA reductase: Arnit_2215.
- Propanoyl-CoA <=> Propanoyl phosphate. Propanoyl-CoA + Orthophosphate <=> Propanoyl phosphate + CoA (R00921, EC 2.3.1.8). Catalysed by phosphate acetyltransferase: Arnit_0755.
- Propanoyl-CoA <=> 2-Methylacetoacetyl-CoA. Propanoyl-CoA + Acetyl-CoA <=> CoA + 2-Methylacetoacetyl-CoA (R00927, EC 2.3.1.16). Catalysed by acetyl-CoA acyltransferase: Arnit_1348.
- Fumarate <=> L-Aspartate. L-Aspartate <=> Fumarate + Ammonia (R00490, EC 4.3.1.1). Catalysed by aspartate ammonia-lyase: Arnit_1200.
- L-Glutamate <=> L-Glutamine. L-Glutamine + H2O <=> L-Glutamate + Ammonia (R00256, EC 3.5.1.2, 6.3.5.5). Catalysed by glutaminase: Arnit_3113; carbamoyl-phosphate synthase large subunit: Arnit_1481; carbamoyl-phosphate synthase small subunit: Arnit_0240; phosphoribosylformylglycinamidine synthase subunit PurQ / glutaminase: Arnit_0413.
- 2-Oxoglutaramate <=> 2-Oxoglutarate. 2-Oxoglutaramate + H2O <=> 2-Oxoglutarate + Ammonia (R00269, EC 3.5.1.3). Catalysed by omega-amidase: Arnit_0103.
- L-Glutamate <=> D-Glutamate (R00260, EC 5.1.1.3). Catalysed by glutamate racemase: Arnit_2736.
- 2-Oxoglutarate <=> L-Glutamate. 2 L-Glutamate + NADP+ <=> L-Glutamine + 2-Oxoglutarate + NADPH + H+ (R00114, EC 1.4.1.13). Catalysed by glutamate synthase (NADPH) large chain: Arnit_2256; glutamate synthase (NADPH) small chain: Arnit_2255.
- L-Glutamate <=> (S)-1-Pyrroline-5-carboxylate. (S)-1-Pyrroline-5-carboxylate + NAD+ + 2 H2O <=> L-Glutamate + NADH + H+ (R00707, EC 1.2.1.88). Catalysed by RHH-type transcriptional regulator, proline utilization regulon repressor / proline dehydrogenase / delta 1-pyrroline-5-carboxylate dehydrogenase: Arnit_1795.
- 2-Oxoglutarate <=> L-Glutamate. L-Glutamate + NAD+ + H2O <=> 2-Oxoglutarate + Ammonia + NADH + H+ (R00243, EC 1.4.1.2). Catalysed by glutamate dehydrogenase: Arnit_1241.
- (4R)-4-Hydroxy-2-oxoglutarate <=> L-erythro-4-Hydroxyglutamate. L-erythro-4-Hydroxyglutamate + 2-Oxoglutarate <=> (4R)-4-Hydroxy-2-oxoglutarate + L-Glutamate (R05052, EC 2.6.1.1). Catalysed by aspartate aminotransferase: Arnit_2066.
- L-erythro-4-Hydroxyglutamate <=> L-1-Pyrroline-3-hydroxy-5-carboxylate. L-1-Pyrroline-3-hydroxy-5-carboxylate + NAD+ + 2 H2O <=> L-erythro-4-Hydroxyglutamate + NADH + H+ (R04444, EC 1.2.1.88). Catalysed by RHH-type transcriptional regulator, proline utilization regulon repressor / proline dehydrogenase / delta 1-pyrroline-5-carboxylate dehydrogenase: Arnit_1795.
- L-erythro-4-Hydroxyglutamate <=> L-1-Pyrroline-3-hydroxy-5-carboxylate. L-1-Pyrroline-3-hydroxy-5-carboxylate + NADP+ + 2 H2O <=> L-erythro-4-Hydroxyglutamate + NADPH + H+ (R04445, EC 1.2.1.88). Catalysed by RHH-type transcriptional regulator, proline utilization regulon repressor / proline dehydrogenase / delta 1-pyrroline-5-carboxylate dehydrogenase: Arnit_1795.
- L-erythro-4-Hydroxyglutamate <=> L-4-Hydroxyglutamate semialdehyde. L-erythro-4-Hydroxyglutamate + NADH + H+ <=> L-4-Hydroxyglutamate semialdehyde + NAD+ + H2O (R05051, EC 1.2.1.88). Catalysed by RHH-type transcriptional regulator, proline utilization regulon repressor / proline dehydrogenase / delta 1-pyrroline-5-carboxylate dehydrogenase: Arnit_1795.

Name of this pathway: Metabolic pathways - Arcobacter nitrofigilis
KEGG pathway ant01100
